AGORA2 Acinetobacter baumannii OIFC032: Methionine and cysteine metabolism
Organism: Acinetobacter baumannii OIFC032
22 reactions and 24 genes.

1. O-Acetyl-L-homoserine acetate-lyase (AHSERL3), EC 2.5.1.49
   O-Acetyl-L-homoserine + Reduced thioredoxin + thiosulfate(2-) <-> Acetate + H+ + L-homocysteine + Sulfite + Oxidized thioredoxin  (cytosol)
   Genes: ACIN5032_RS20300 or ACIN5032_RS12810

2. cysteine synthase (Thiosulfate) (CYSS3r), EC 2.5.1.47
   O-Acetyl-L-serine + Reduced thioredoxin + thiosulfate(2-) <-> Acetate + L-cysteine + H+ + Sulfite + Oxidized thioredoxin  (cytosol)
   Genes: ACIN5032_RS05325

3. Cysteine Desulfhydrase (CYSDS), EC 4.4.1.1
   L-cysteine + H2O -> Hydrogen sulfide + Ammonium + Pyruvate  (cytosol)
   Genes: ACIN5032_RS19615

4. O-acetylhomoserine (thiol)-lyase (AHSERL2), EC 2.5.1.49
   O-Acetyl-L-homoserine + Hydrogen sulfide -> Acetate + H+ + L-homocysteine  (cytosol)
   Genes: 903890.3.3091.peg or 903890.3.313.peg

5. Adenosylhomocysteinase (AHC), EC 3.3.1.1
   S-Adenosyl-L-homocysteine + H2O <-> Adenosine + L-homocysteine  (cytosol)
   Genes: ACIN5032_RS16365

6. Cystathionine Beta-Synthase (CYSTS), EC 4.2.1.22
   L-homocysteine + L-serine -> L-cystathionine + H2O  (cytosol)
   Genes: 903890.3.560_5.peg or 903890.3.971_7.peg

7. cystathionine b-lyase (CYSTL), EC 4.4.1.8
   L-cystathionine + H2O -> L-homocysteine + Ammonium + Pyruvate  (cytosol)
   Genes: 903890.3.167_18.peg

8. homocysteine S-methyltransferase (HCYSMT), EC 2.1.1.10
   S-Adenosyl-L-methionine + L-homocysteine -> S-Adenosyl-L-homocysteine + H+ + L-methionine  (cytosol)
   Genes: 903890.3.2203.peg

9. Methyltransferase (5MTHCYST), EC 2.1.1.-
   5 Methyltetrahydropteroyltri L glutamate + S-Adenosyl-L-homocysteine + H+ <-> S-Adenosyl-L-methionine + Tetrahydropteroyltri L glutamate  (cytosol)
   Genes: ACIN5032_RS07825

10. S-adenosylhomocysteine nucleosidase reversible (AHCYSNS_r), EC 3.2.2.9
   S-Adenosyl-L-homocysteine + H2O <-> Adenine + S-Ribosyl-L-homocysteine  (cytosol)
   Genes: ACIN5032_RS21785 and ACIN5032_RS21785

11. Methionine Adenosyltransferase (METAT), EC 2.5.1.6
   ATP + H2O + L-methionine -> S-Adenosyl-L-methionine + phosphate + Diphosphate  (cytosol)
   Genes: ACIN5032_RS12120

12. L-methionine-S-oxide reductase, reversible (METSOXR1r), EC 1.8.4.13, 1.8.4.14
   L-Methionine Sulfoxide + Reduced thioredoxin <-> H2O + L-methionine + Oxidized thioredoxin  (cytosol)
   Genes: ACIN5032_RS06660

13. Homocysteine Methyltransferase (HCYSMT2), EC 2.1.1.10
   L-homocysteine + S-Methyl-L-methionine -> H+ + 2 L-methionine  (cytosol)
   Genes: ACIN5032_RS08715

14. Methionine Synthase (METS), EC 2.1.1.13
   5-Methyltetrahydrofolate + L-homocysteine -> H+ + L-methionine + 5,6,7,8-Tetrahydrofolate  (cytosol)
   Genes: 903890.3.2252.peg

15. 5 methyltetrahydropteroyltriglutamate homocysteine S methyltransferase (MTHPTGHM), EC 2.1.1.14
   5 Methyltetrahydropteroyltri L glutamate + L-homocysteine -> L-methionine + Tetrahydropteroyltri L glutamate  (cytosol)
   Genes: 903890.3.2017_18.peg

16. cysteine synthase (CYSS), EC 2.5.1.47
   O-Acetyl-L-serine + Hydrogen sulfide -> Acetate + L-cysteine + H+  (cytosol)
   Genes: 903890.3.560_5.peg or 903890.3.971_7.peg

17. O-succinylhomoserine lyase (H2S), irreversible (SHSL2), EC 4.2.99.9
   Hydrogen sulfide + O-Succinyl-L-homoserine -> H+ + L-homocysteine + Succinate  (cytosol)
   Genes: ACIN5032_RS20300 or ACIN5032_RS12810

18. homoserine O-succinyltransferase (HSST), EC 2.3.1.46
   L-homoserine + Succinyl-CoA -> CoA + O-Succinyl-L-homoserine  (cytosol)
   Genes: 903890.3.848.peg

19. RE3009C
   Phosphoadenosine phosphosulfate + Reduced thioredoxin -> 2 H+ + adenosine 3,5-bismonophosphate(4-) + Sulfite + Oxidized thioredoxin  (cytosol)
   Genes: ACIN5032_RS18275 and ACIN5032_RS18275

20. Serine acetyltransferase (EC 2.3.1.30) (SERATi)
   Acetyl-CoA + L-serine -> O-Acetyl-L-serine + CoA  (cytosol)
   Genes: 903890.3.2809_1.peg or 903890.3.2863_1.peg

21. 2-keto-4-methylthiobutyrate transamination (UNK3), EC 2.6.1.5, 2.6.1.57
   2-keto-4-methylthiobutyrate + L-glutamate -> 2-Oxoglutarate + L-methionine  (cytosol)
   Genes: ACIN5032_RS21015

22. L-Serine Ammonia-Lyase Ec:4.3.1.17 (r0060)
   L-serine -> Ammonium + Pyruvate  (cytosol)
   Genes: ACIN5032_RS11025 and ACIN5032_RS11025